Sulfur metabolism in an organism or community that the file does not name
Subsystem of Model Exported from COBRA Toolbox (duartetorreserick/Genome-scale_metabolic_reconstruction), a genome-scale metabolic model of an organism or community that the file does not name. It holds 3 reactions and 8 genes.
The model file names no subsystems; reactions are grouped by the subsystem or pathway that their identifiers have in BiGG, VMH, KEGG or MetaCyc, so a group may be only a fragment of its pathway.

reaction | equation | compartment | EC | gene rule | PMID
Adenylylsulfate sulfohydrolase | H2O + adenosine 5'-phosphosulfate => 2 H+ + AMP + sulfate | cytosol | 3.6.2.1 | G_PHVUL.010G073200 [PHVUL.010G073200] or G_PHVUL.010G073400 [PHVUL.010G073400] or G_PHVUL.009G240300 [PHVUL.009G240300] or G_PHVUL.008G134700 [PHVUL.008G134700] or G_PHVUL.004G053100 [PHVUL.004G053100] or G_PHVUL.002G062701 [PHVUL.002G062701] | -
Sulfur:oxygen oxidoreductase | H2O + oxygen + S-sulfanylglutathione => 2 H+ + glutathione + sulfite | cytosol | 1.13.11.18 | G_PHVUL.005G062700 [PHVUL.005G062700] | -
1.8.4.9-RXN | 2 glutathione + adenosine 5'-phosphosulfate => 2 H+ + AMP + sulfite + glutathione disulfide | cytosol | 1.8.4.9 | G_PHVUL.006G149200 [PHVUL.006G149200] | -